One subsystem of AGORA2 Escherichia coli P0299483 2, a genome-scale metabolic model of Escherichia coli P0299483 2, version 2.01: 30 reactions and 22 genes.

1. 3-deoxy-D-manno-octulosonic-acid 8-phosphate synthease, reversible, EC 2.5.1.55
   D-Arabinose 5-phosphate + H2O + Phosphoenolpyruvate ⇌ 3-Deoxy-D-manno-octulosonate 8-phosphate + phosphate  (cytosol)
   Genes: ECP02994832_RS15255

2. 3-deoxy-manno-octulosonate-8-phosphatase, EC 3.1.3.45
   H2O + 3-Deoxy-D-manno-octulosonate 8-phosphate → 3-Deoxy-D-manno-2-octulosonate + phosphate  (cytosol)
   Genes: ECP02994832_RS04925

3. 3-deoxy-manno-octulosonate cytidylyltransferase, EC 2.7.7.38
   CTP + 3-Deoxy-D-manno-2-octulosonate → CMP-3-deoxy-D-manno-octulosonate + Diphosphate  (cytosol)
   Genes: ECP02994832_RS16660

4. 3-deoxy-D-manno-octulosonic acid transferase, EC 2.4.99.13
   CMP-3-deoxy-D-manno-octulosonate + KDO-lipid IV(A) ⇌ CMP + H+ + KDO(2)-lipid IV(A)  (cytosol)

5. Endotoxin Synthesis (lauroyl transferase), EC 2.3.1.-
   Dodecanoyl-ACP (n-C12:0ACP) + KDO(2)-lipid IV(A) → acyl carrier protein + KDO(2)-lipid IV(A) with laurate  (cytosol)
   Genes: ECP02994832_RS12240 or ECP02994832_RS00185 or ECP02994832_RS16040 or ECP02994832_RS09380

6. Endotoxin Synthesis (myristoyl transferase), EC 2.3.1.-
   KDO(2)-lipid IV(A) with laurate + Myristoyl-ACP (n-C14:0ACP) → acyl carrier protein + KDO(2)-lipid (A)  (cytosol)

7. heptosyltransferase I (LPS core synthesis), EC 2.4.1.-
   ADP-L-glycero-D-manno-heptose + KDO(2)-lipid (A) → ADP + H+ + heptosyl-kdo2-lipidA  (cytosol)
   Genes: ECP02994832_RS03105

8. heptosyltransferase II (LPS core synthesis), EC 2.4.1.-
   ADP-L-glycero-D-manno-heptose + heptosyl-kdo2-lipidA → ADP + H+ + heptosyl-heptosyl-kdo2-lipidA  (cytosol)
   Genes: ECP02994832_RS03110

9. LPS heptose kinase I (LPS core synthesis), EC 2.7.1.166
   ATP + heptosyl-heptosyl-kdo2-lipidA → ADP + H+ + phospho-heptosyl-heptosyl-kdo2-lipidA  (cytosol)
   Genes: ECP02994832_RS03070

10. heptosyltransferase III (LPS core synthesis), EC 2.4.1.-
   ADP-L-glycero-D-manno-heptose + phospho-heptosyl-heptosyl-kdo2-lipidA → ADP + H+ + heptosyl-phospho-heptosyl-heptosyl-kdo2-lipidA  (cytosol)
   Genes: ECP02994832_RS03060

11. LPS heptose kinase II (LPS core synthesis), EC 2.7.1.167
   ATP + heptosyl-phospho-heptosyl-heptosyl-kdo2-lipidA → ADP + H+ + phospho-heptosyl-phospho-heptosyl-heptosyl-kdo2-lipidA  (cytosol)
   Genes: ECP02994832_RS03085

12. 3-deoxy-D-manno-octulosonic acid transferase III (LPS core biosynthesis), EC 2.4.99.12
   CMP-3-deoxy-D-manno-octulosonate + phospho-heptosyl-phospho-heptosyl-heptosyl-kdo2-lipidA → CMP + H+ + kdo-phospho-heptosyl-phospho-heptosyl-heptosyl-kdo2-lipidA  (cytosol)

13. rhamnosyltransferase I (LPS core biosynthesis), EC 2.4.1.-
   dTDP-L-rhamnose + kdo-phospho-heptosyl-phospho-heptosyl-heptosyl-kdo2-lipidA → dTDP + H+ + inner core oligosaccharide lipid A (E coli)  (cytosol)

14. glucosyltransferase I (LPS core synthesis), EC 2.4.1.-
   inner core oligosaccharide lipid A (E coli) + UDPglucose → glucosyl-inner core oligosaccharide lipid A + H+ + UDP  (cytosol)
   Genes: ECP02994832_RS03065

15. galactosyltransferase I (LPS core synthesis), EC 2.4.1.-
   glucosyl-inner core oligosaccharide lipid A + UDPglucose → galactosyl-glucosyl-inner core oligosaccharide lipid A + H+ + UDP  (cytosol)

16. glucosyltransferase II (LPS core synthesis), EC 2.4.1.-
   galactosyl-glucosyl-inner core oligosaccharide lipid A + UDPglucose → glucosyl-galactosyl-glucosyl-inner core oligosaccharide lipid A + H+ + UDP  (cytosol)

17. glucosyltransferase III (LPS core synthesis), EC 2.4.1.-
   glucosyl-galactosyl-glucosyl-inner core oligosaccharide lipid A + UDPglucose → glucosyl-glucosyl-galactosyl-glucosyl-inner core oligosaccharide lipid A + H+ + UDP  (cytosol)
   Genes: ECP02994832_RS03090

18. heptosyltransferase IV (LPS core synthesis), EC 2.4.1.56
   ADP-L-glycero-D-manno-heptose + glucosyl-glucosyl-galactosyl-glucosyl-inner core oligosaccharide lipid A → ADP + core oligosaccharide lipid A + H+  (cytosol)

19. 3-deoxy-D-manno-octulosonic acid transferase, EC 2.4.99.12
   CMP-3-deoxy-D-manno-octulosonate + 2,3,23-Tetrakis(beta-hydroxymyristoyl)-D-glucosaminyl-1,6-beta-D-glucosamine 1,4-bisphosphate → CMP + H+ + KDO-lipid IV(A)  (cytosol)

20. sedoheptulose 7-phosphate isomerase (reversible), EC 5.3.1.-
   Sedoheptulose 7-phosphate ⇌ D-Glycero-D-manno-heptose 7-phosphate  (cytosol)

21. D-glycero-D-manno-heptose 7-phosphate kinase, EC 2.7.1.167, 2.7.7.70
   ATP + D-Glycero-D-manno-heptose 7-phosphate → ADP + D-Glycero-D-manno-heptose 1,7-bisphosphate + H+  (cytosol)

22. D-glycero-D-manno-heptose 1,7-bisphosphate phosphatase, EC 3.1.3.82, 3.1.3.83
   D-Glycero-D-manno-heptose 1,7-bisphosphate + H2O → D-Glycero-D-manno-heptose 1-phosphate + phosphate  (cytosol)
   Genes: ECP02994832_RS20420

23. D-glycero-D-manno-hepose 1-phosphate adenyltransferase, EC 2.7.1.167, 2.7.7.70
   ATP + D-Glycero-D-manno-heptose 1-phosphate + H+ → ADP-D-glycero-D-manno-heptose + Diphosphate  (cytosol)

24. ADP-D-glycero-D-manno-heptose epimerase, EC 5.1.3.20
   ADP-D-glycero-D-manno-heptose → ADP-L-glycero-D-manno-heptose  (cytosol)
   Genes: ECP02994832_RS03115

25. dTDP-4-dehydrorhamnose reductase, reversible, EC 1.1.1.133
   dTDP-4-dehydro-6-deoxy-L-mannose(2-) + H+ + NADPH ⇌ dTDP-L-rhamnose + NADP+  (cytosol)

26. UDP-3-O-acetylglucosamine deacetylase, EC 3.5.1.108
   H2O + UDP-3-O-(3-hydroxytetradecanoyl)-N-acetylglucosamine → Acetate + UDP-3-O-(3-hydroxytetradecanoyl)-D-glucosamine  (cytosol)
   Genes: ECP02994832_RS20995

27. UDP-3-O-(3-hydroxymyristoyl)glucosamine acyltransferase, EC 2.3.1.191
   (R)-3-Hydroxytetradecanoyl-[acyl-carrier protein] + UDP-3-O-(3-hydroxytetradecanoyl)-D-glucosamine → acyl carrier protein + H+ + UDP-2,3-bis(3-hydroxytetradecanoyl)glucosamine  (cytosol)
   Genes: ECP02994832_RS12270 or ECP02994832_RS20535

28. Lipid A disaccaride synthase, EC 2.4.1.182
   2,3-Bis(3-hydroxytetradecanoyl)-beta-D-glucosaminyl 1-phosphate + UDP-2,3-bis(3-hydroxytetradecanoyl)glucosamine → H+ + Lipid A Disaccharide + UDP  (cytosol)
   Genes: ECP02994832_RS20520

29. Tetraacyldisaccharide 4kinase, EC 2.7.1.130
   ATP + Lipid A Disaccharide → ADP + H+ + 2,3,23-Tetrakis(beta-hydroxymyristoyl)-D-glucosaminyl-1,6-beta-D-glucosamine 1,4-bisphosphate  (cytosol)
   Genes: ECP02994832_RS16675

30. UDP-sugar hydrolase, EC 3.6.1.45
   H2O + UDP-2,3-bis(3-hydroxytetradecanoyl)glucosamine → 2 H+ + 2,3-Bis(3-hydroxytetradecanoyl)-beta-D-glucosaminyl 1-phosphate + UMP  (cytosol)
   Genes: ECP02994832_RS18775

Genes: ECP02994832_RS03115, ECP02994832_RS12240, ECP02994832_RS00185, ECP02994832_RS16040, ECP02994832_RS09380, ECP02994832_RS03065, ECP02994832_RS03090, ECP02994832_RS20420, ECP02994832_RS03070, ECP02994832_RS03085, ECP02994832_RS03105, ECP02994832_RS03110, ECP02994832_RS03060, ECP02994832_RS16660, ECP02994832_RS04925, ECP02994832_RS15255, ECP02994832_RS20520, ECP02994832_RS16675, ECP02994832_RS12270, ECP02994832_RS20535, ECP02994832_RS20995, ECP02994832_RS18775

Subsystem: Lipopolysaccharide biosynthesis